Glycosylphosphatidylinositol(GPI)-anchor biosynthesis in Komagataella phaffii GS115
Subsystem of P. pastoris model iMT1026 v3 (ymorningrock/ferulic-acid-tolerance), a genome-scale metabolic model of Komagataella phaffii GS115. It holds 11 reactions and 22 genes.

1. N-acetylglucosaminylphosphatidylinositol deacetylase (ACGPID), EC 3.5.1.89
   H2O + N-Acetyl-D-glucosaminylphosphatidylinositol => Acetate + D-glucosaminylphosphatidylinositol  (cytosol)
   Genes: PAS_chr1-1_0044

2. Phosphatidylinositol glycan (H6MTg), EC 2.4.1.-
   Dolichyl phosphate D-mannose + G00149 <=> H+ + Dolichyl phosphate + G00140  (Golgi Apparatus)
   Genes: PAS_chr2-2_0125

3. glucosaminylphosphatidyl inositol acetyltransferase (GPIAT), EC 2.3.-.-
   D-glucosaminylphosphatidylinositol + Palmitoyl-CoA <=> G00145 + CoA  (endoplasmic Reticulum)
   Genes: PAS_chr3_0369 or PAS_chr3_0454

4. Phosphatidylinositol glycan (GPIMTer), EC 2.4.1.-
   Dolichyl phosphate D-mannose + G00145 => Dolichyl phosphate + H+ + G00146  (endoplasmic Reticulum)
   Genes: PAS_chr3_0929 or PAS_chr3_0882 or PAS_chr3_0620 or PAS_chr3_0999 or PAS_chr3_0386 or PAS_chr2-2_0036 or PAS_chr2-2_0039 or PAS_chr4_0471 or PAS_chr4_0451 or PAS_chr2-1_0549 or PAS_chr4_0450 or PAS_chr1-4_0696 or PAS_chr1-4_0475 or PAS_c034_0037

5. Phosphatidylinositol glycan (H6MTer), EC 2.4.1.-
   Dolichyl phosphate D-mannose + G00149 <=> Dolichyl phosphate + H+ + G00140  (endoplasmic Reticulum)
   Genes: PAS_chr3_0929 or PAS_chr3_0882 or PAS_chr3_0620 or PAS_chr3_0999 or PAS_chr3_0386 or PAS_chr2-2_0036 or PAS_chr2-2_0125 or PAS_chr2-2_0039 or PAS_chr4_0471 or PAS_chr4_0451 or PAS_chr2-1_0549 or PAS_chr4_0450 or PAS_chr1-4_0696 or PAS_chr1-4_0475 or PAS_chr1-4_0417

6. M4C phosphoethanolaminyl transferase, endoplasmic reticulum (M4CET3er), EC 2.7.-.-
   phosphatidylethanolamine, yeast-specific + G00140 <=> 1,2-Diacylglycerol, yeast-specific + (GlcN)1 (Ino(acyl)-P)1 (Man)4 (EtN)2 (P)2  (endoplasmic Reticulum)
   Genes: PAS_chr1-4_0381

7. M4B phosphoethanolaminyl transferase, endoplasmic reticulum (M4BET2er), EC 2.7.-.-
   phosphatidylethanolamine, yeast-specific + (GlcN)1 (Ino(acyl)-P)1 (Man)4 (EtN)2 (P)2 <=> 1,2-Diacylglycerol, yeast-specific + (GlcN)1 (Ino(acyl)-P)1 (Man)4 (EtN)3 (P)3  (endoplasmic Reticulum)
   Genes: PAS_chr2-2_0076

8. H2 phosphoethanolaminyl transferase, endoplasmic reticulum (H2ETer), EC 2.7.-.-
   G00146 + phosphatidylethanolamine, yeast-specific => 1,2-Diacylglycerol, yeast-specific + G00147  (endoplasmic Reticulum)

9. Phosphatidylinositol glycan (H5MTer), EC 2.4.1.-
   Dolichyl phosphate D-mannose + G00147 => Dolichyl phosphate + H+ + G00148  (endoplasmic Reticulum)
   Genes: PAS_chr3_0929 or PAS_chr3_0882 or PAS_chr3_0620 or PAS_chr3_0999 or PAS_chr3_0386 or PAS_chr2-2_0036 or PAS_chr2-2_0039 or PAS_chr4_0471 or PAS_chr4_0451 or PAS_chr2-1_0549 or PAS_chr4_0450 or PAS_chr1-4_0696 or PAS_chr1-4_0475 or PAS_chr1-4_0417 or PAS_c034_0037

10. Phosphatidylinositol glycan (BMTer), EC 2.4.1.-
   Dolichyl phosphate D-mannose + G00148 => Dolichyl phosphate + G00149  (endoplasmic Reticulum)
   Genes: PAS_chr3_0929 or PAS_chr3_0882 or PAS_chr3_0620 or PAS_chr3_0999 or PAS_chr3_0386 or PAS_chr2-2_0036 or PAS_chr2-2_0125 or PAS_chr2-2_0039 or PAS_chr4_0471 or PAS_chr4_0451 or PAS_chr2-1_0549 or PAS_chr4_0450 or PAS_chr1-4_0696 or PAS_chr1-4_0475 or PAS_chr1-4_0417

11. H6 phosphoethanolaminyl transferase, endoplasmic reticulum (H6ET3er), EC 2.7.-.-
   phosphatidylethanolamine, yeast-specific + G00149 => 1,2-Diacylglycerol, yeast-specific + G13044  (endoplasmic Reticulum)
   Genes: PAS_chr1-4_0381 or PAS_chr4_0652

Genes: PAS_chr1-1_0044, PAS_chr3_0929, PAS_chr3_0882, PAS_chr3_0620, PAS_chr3_0999, PAS_chr3_0386, PAS_chr2-2_0036, PAS_chr2-2_0125, PAS_chr2-2_0039, PAS_chr4_0471, PAS_chr4_0451, PAS_chr2-1_0549, PAS_chr4_0450, PAS_chr1-4_0696, PAS_chr1-4_0475, PAS_chr1-4_0417, PAS_c034_0037, PAS_chr1-4_0381, PAS_chr4_0652, PAS_chr2-2_0076, PAS_chr3_0369, PAS_chr3_0454